Nucleotide metabolism - Achromobacter xylosoxidans NH44784-1996
KEGG pathway axo01232
Organism: Achromobacter xylosoxidans NH44784-1996 (Prokaryotes > Bacteria > Betaproteobacteria > Achromobacter)
Projected from a reference pathway through KEGG orthologs, so not all of it need apply to this organism.
Class: Pathway map

## Deoxyribonucleotide biosynthesis, ADP/GDP/CDP/UDP => dATP/dGTP/dCTP/dUTP (module M00053, complete in this genome)
(1) ADP => dADP. dADP + Thioredoxin disulfide + H2O <=> Thioredoxin + ADP (R02017, EC 1.17.4.1). Catalysed by ribonucleoside-diphosphate reductase alpha chain: NH44784_015341, NH44784_047631; ribonucleoside-diphosphate reductase beta chain: NH44784_015351.
(2) dADP <=> dATP. ATP + dADP <=> ADP + dATP (R01137, EC 2.7.4.6). Catalysed by nucleoside-diphosphate kinase: NH44784_037491.
(3) New starting compound: GDP => dGDP. dGDP + Thioredoxin disulfide + H2O <=> GDP + Thioredoxin (R02019, EC 1.17.4.1). Catalysed by ribonucleoside-diphosphate reductase alpha chain: NH44784_015341, NH44784_047631; ribonucleoside-diphosphate reductase beta chain: NH44784_015351.
(4) dGDP <=> dGTP. ATP + dGDP <=> ADP + dGTP (R01857, EC 2.7.4.6). Catalysed by nucleoside-diphosphate kinase: NH44784_037491.
(5) New starting compound: CDP => dCDP. dCDP + Thioredoxin disulfide + H2O <=> Thioredoxin + CDP (R02024, EC 1.17.4.1). Catalysed by ribonucleoside-diphosphate reductase alpha chain: NH44784_015341, NH44784_047631; ribonucleoside-diphosphate reductase beta chain: NH44784_015351.
(6) dCDP <=> dCTP. ATP + dCDP <=> ADP + dCTP (R02326, EC 2.7.4.6). Catalysed by nucleoside-diphosphate kinase: NH44784_037491.
(7) New starting compound: UDP <=> dUDP. dUDP + Thioredoxin disulfide + H2O <=> Thioredoxin + UDP (R02018, EC 1.17.4.1). Catalysed by ribonucleoside-diphosphate reductase alpha chain: NH44784_015341, NH44784_047631; ribonucleoside-diphosphate reductase beta chain: NH44784_015351.
(8) dUDP <=> dUTP. ATP + dUDP <=> ADP + dUTP (R02331, EC 2.7.4.6). Catalysed by nucleoside-diphosphate kinase: NH44784_037491.

## Guanine ribonucleotide biosynthesis, IMP => GDP,GTP (module M00050, complete in this genome)
(1) IMP => Xanthosine 5'-phosphate. IMP + NAD+ + H2O <=> Xanthosine 5'-phosphate + NADH + H+ (R01130, EC 1.1.1.205). Catalysed by IMP dehydrogenase: NH44784_052801.
(2) Xanthosine 5'-phosphate => GMP. ATP + Xanthosine 5'-phosphate + Ammonia <=> AMP + Diphosphate + GMP (R01230, EC 6.3.5.2). Catalysed by GMP synthase (glutamine-hydrolysing): NH44784_043451, NH44784_048111, NH44784_052791, NH44784_059261. Alternatively: ATP + Xanthosine 5'-phosphate + L-Glutamine + H2O <=> AMP + Diphosphate + GMP + L-Glutamate (R01231, EC 6.3.5.2). Catalysed by GMP synthase (glutamine-hydrolysing): NH44784_043451, NH44784_048111, NH44784_052791, NH44784_059261.
(3) GMP <=> GDP. ATP + GMP <=> ADP + GDP (R00332, EC 2.7.4.8). Catalysed by guanylate kinase: NH44784_045241.
(4) GDP <=> GTP. ATP + GDP <=> ADP + GTP (R00330, EC 2.7.4.6). Catalysed by nucleoside-diphosphate kinase: NH44784_037491.

## Pyrimidine ribonucleotide biosynthesis, UMP => UDP/UTP,CDP/CTP (module M00052, complete in this genome)
(1) UMP <=> UDP. ATP + UMP <=> ADP + UDP (R00158, EC 2.7.4.22). Catalysed by uridylate kinase: NH44784_043241.
(2) UDP <=> UTP. ATP + UDP <=> ADP + UTP (R00156, EC 2.7.4.6). Catalysed by nucleoside-diphosphate kinase: NH44784_037491.
(3) UTP => CTP. ATP + UTP + Ammonia <=> ADP + Orthophosphate + CTP (R00571, EC 6.3.4.2). Catalysed by CTP synthase: NH44784_004701. Alternatively: ATP + UTP + L-Glutamine + H2O <=> ADP + Orthophosphate + CTP + L-Glutamate (R00573, EC 6.3.4.2). Catalysed by CTP synthase: NH44784_004701.
(4) CTP <=> CDP. ATP + CDP <=> ADP + CTP (R00570, EC 2.7.4.6). Catalysed by nucleoside-diphosphate kinase: NH44784_037491.

## Adenine ribonucleotide biosynthesis, IMP => ADP,ATP (module M00049, complete in this genome)
(1) IMP => N6-(1,2-Dicarboxyethyl)-AMP. GTP + IMP + L-Aspartate <=> GDP + Orthophosphate + N6-(1,2-Dicarboxyethyl)-AMP (R01135, EC 6.3.4.4). Catalysed by adenylosuccinate synthase: NH44784_037631.
(2) N6-(1,2-Dicarboxyethyl)-AMP => AMP. N6-(1,2-Dicarboxyethyl)-AMP <=> Fumarate + AMP (R01083, EC 4.3.2.2). Catalysed by adenylosuccinate lyase: NH44784_001751.
(3) AMP <=> ADP. ATP + AMP <=> 2 ADP (R00127, EC 2.7.4.3). Catalysed by adenylate kinase: NH44784_056521.
(4) ADP <=> ATP. ATP + NDP <=> ADP + Nucleoside triphosphate (R00331, EC 2.7.4.6). Catalysed by nucleoside-diphosphate kinase: NH44784_037491.

## Pyrimidine deoxyribonucleotide biosynthesis, UDP => dTTP (module M00938, partly present)
(1) UDP <=> dUDP. Reaction R02018 (NH44784_015341, NH44784_047631, NH44784_015351), as in step 7 of module M00053.
(2) dUDP <=> dUTP. Reaction R02331 (NH44784_037491), as in step 8 of module M00053.
(3) dUTP => dUMP. Reaction R02100. No gene is listed for this step.
(4) dUMP => dTMP. dUMP + 5,10-Methylenetetrahydrofolate <=> Dihydrofolate + dTMP (R02101, EC 2.1.1.45). Catalysed by thymidylate synthase: NH44784_029421.
(5) dTMP => dTDP. ATP + dTMP <=> ADP + dTDP (R02094, EC 2.7.4.9). Catalysed by dTMP kinase: NH44784_043591.
(6) dTDP <=> dTTP. ATP + dTDP <=> ADP + dTTP (R02093, EC 2.7.4.6). Catalysed by nucleoside-diphosphate kinase: NH44784_037491.

## Adenine ribonucleotide degradation, AMP => Urate (module M00958, partly present)
(1) AMP => IMP. Reaction R00181. No gene is listed for this step.
(2) IMP => Inosine. IMP + H2O <=> Inosine + Orthophosphate (R01126, EC 3.1.3.5). Catalysed by 5'-nucleotidase: NH44784_027151; 5'/3'-nucleotidase: NH44784_044711; 5'-nucleotidase / UDP-sugar diphosphatase: NH44784_019081.
(3) From the substrate of step 1: AMP => Adenosine. AMP + H2O <=> Adenosine + Orthophosphate (R00183, EC 3.1.3.5). Catalysed by 5'-nucleotidase: NH44784_027151; 5'/3'-nucleotidase: NH44784_044711; 5'-nucleotidase / UDP-sugar diphosphatase: NH44784_019081.
(4) Adenosine => Inosine. Adenosine + H2O <=> Inosine + Ammonia (R01560, EC 3.5.4.4). Catalysed by purine-nucleoside/S-methyl-5'-thioadenosine phosphorylase / adenosine deaminase: NH44784_004161.
(5) Inosine <=> Hypoxanthine. Inosine + Orthophosphate <=> Hypoxanthine + alpha-D-Ribose 1-phosphate (R01863, EC 2.4.2.1). Catalysed by purine-nucleoside/S-methyl-5'-thioadenosine phosphorylase / adenosine deaminase: NH44784_004161.
(6) Hypoxanthine => Xanthine. Reaction R01768 or R01769. No gene is listed for this step.
(7) Xanthine => Urate. Reaction R02103 or R02107. No gene is listed for this step.

## Guanine ribonucleotide degradation, GMP => Urate (module M00959, partly present)
(1) GMP => Guanosine. GMP + H2O <=> Guanosine + Orthophosphate (R01227, EC 3.1.3.5). Catalysed by 5'-nucleotidase: NH44784_027151; 5'/3'-nucleotidase: NH44784_044711; 5'-nucleotidase / UDP-sugar diphosphatase: NH44784_019081.
(2) Guanosine <=> Guanine. Guanosine + Orthophosphate <=> Guanine + alpha-D-Ribose 1-phosphate (R02147, EC 2.4.2.1). Catalysed by purine-nucleoside/S-methyl-5'-thioadenosine phosphorylase / adenosine deaminase: NH44784_004161.
(3) Guanine => Xanthine. Reaction R01676. No gene is listed for this step.
(4) Xanthine => Urate. Reaction R02103 or R02107. No gene is listed for this step.

## Further reactions
* AMP => Adenine. AMP + H2O <=> Adenine + D-Ribose 5-phosphate (R00182, EC 3.2.2.4). Catalysed by AMP nucleosidase: NH44784_045311.
* Adenine <=> AMP. AMP + Diphosphate <=> Adenine + 5-Phospho-alpha-D-ribose 1-diphosphate (R00190, EC 2.4.2.7). Catalysed by adenine phosphoribosyltransferase: NH44784_025411.
* Adenine => Hypoxanthine. Adenine + H2O <=> Hypoxanthine + Ammonia (R01244, EC 3.5.4.2). Catalysed by adenine deaminase: NH44784_057571.
* dGTP => Deoxyguanosine. dGTP + H2O <=> Deoxyguanosine + Triphosphate (R01856, EC 3.1.5.1). Catalysed by dGTPase: NH44784_023291.
* dGMP => Deoxyguanosine. dGMP + H2O <=> Deoxyguanosine + Orthophosphate (R01968, EC 3.1.3.5). Catalysed by 5'-nucleotidase: NH44784_027151; 5'/3'-nucleotidase: NH44784_044711; 5'-nucleotidase / UDP-sugar diphosphatase: NH44784_019081.
* dGMP <=> dGDP. ATP + dGMP <=> ADP + dGDP (R02090, EC 2.7.4.8). Catalysed by guanylate kinase: NH44784_045241.
* Cytosine => Uracil. Cytosine + H2O <=> Uracil + Ammonia (R00974, EC 3.5.4.1). Catalysed by cytosine/creatinine deaminase: NH44784_021591.
* Uracil => UMP. UMP + Diphosphate <=> Uracil + 5-Phospho-alpha-D-ribose 1-diphosphate (R00966, EC 2.4.2.9). Catalysed by uracil phosphoribosyltransferase: NH44784_034171.
* UMP => Uridine. UMP + H2O <=> Uridine + Orthophosphate (R00963, EC 3.1.3.5). Catalysed by 5'-nucleotidase: NH44784_027151; 5'/3'-nucleotidase: NH44784_044711; 5'-nucleotidase / UDP-sugar diphosphatase: NH44784_019081.
* CMP => Cytidine. CMP + H2O <=> Cytidine + Orthophosphate (R00511, EC 3.1.3.5). Catalysed by 5'-nucleotidase: NH44784_027151; 5'/3'-nucleotidase: NH44784_044711; 5'-nucleotidase / UDP-sugar diphosphatase: NH44784_019081.
* CMP <=> CDP. ATP + CMP <=> ADP + CDP (R00512, EC 2.7.4.25). Catalysed by CMP/dCMP kinase: NH44784_003681.
* dUMP => dUDP. ATP + dUMP <=> ADP + dUDP (R02098, EC 2.7.4.9). Catalysed by dTMP kinase: NH44784_043591.
* dUMP => Deoxyuridine. dUMP + H2O <=> Deoxyuridine + Orthophosphate (R02102, EC 3.1.3.5). Catalysed by 5'-nucleotidase: NH44784_027151; 5'/3'-nucleotidase: NH44784_044711; 5'-nucleotidase / UDP-sugar diphosphatase: NH44784_019081.
* dCMP => Deoxycytidine. dCMP + H2O <=> Deoxycytidine + Orthophosphate (R01664, EC 3.1.3.5). Catalysed by 5'-nucleotidase: NH44784_027151; 5'/3'-nucleotidase: NH44784_044711; 5'-nucleotidase / UDP-sugar diphosphatase: NH44784_019081.
* dCMP <=> dCDP. ATP + dCMP <=> ADP + dCDP (R01665, EC 2.7.4.25). Catalysed by CMP/dCMP kinase: NH44784_003681.
* dCTP => dUTP. dCTP + H2O <=> dUTP + Ammonia (R02325, EC 3.5.4.13). Catalysed by dCTP deaminase: NH44784_029161.
* dTMP => Thymidine. dTMP + H2O <=> Thymidine + Orthophosphate (R01569, EC 3.1.3.5). Catalysed by 5'-nucleotidase: NH44784_027151; 5'/3'-nucleotidase: NH44784_044711; 5'-nucleotidase / UDP-sugar diphosphatase: NH44784_019081.
* dTTP => dTMP. dTTP + H2O <=> dTMP + Diphosphate (R11323, EC 3.6.1.-). Catalysed by nucleoside triphosphate pyrophosphatase: NH44784_036861.
* Adenosine <=> AMP. ATP + Adenosine <=> ADP + AMP (R00185, EC 2.7.1.20). Catalysed by adenosine kinase: NH44784_015441.
* Adenosine <=> Adenine. Adenosine + Orthophosphate <=> Adenine + alpha-D-Ribose 1-phosphate (R01561, EC 2.4.2.1). Catalysed by purine-nucleoside/S-methyl-5'-thioadenosine phosphorylase / adenosine deaminase: NH44784_004161.
* Xanthosine 5'-phosphate => Xanthosine. Xanthosine 5'-phosphate + H2O <=> Xanthosine + Orthophosphate (R02719, EC 3.1.3.5). Catalysed by 5'-nucleotidase: NH44784_027151; 5'/3'-nucleotidase: NH44784_044711; 5'-nucleotidase / UDP-sugar diphosphatase: NH44784_019081.
* ATP => dATP. ATP + Formate <=> dATP + CO2 + H2O (R11634, EC 1.1.98.6). Catalysed by ribonucleoside-triphosphate reductase (formate): NH44784_049451.
* GTP => dGTP. GTP + Formate <=> dGTP + CO2 + H2O (R11633, EC 1.1.98.6). Catalysed by ribonucleoside-triphosphate reductase (formate): NH44784_049451.
* UTP => UMP. UTP + H2O <=> UMP + Diphosphate (R00662, EC 3.6.1.-). Catalysed by nucleoside triphosphate pyrophosphatase: NH44784_036861; UTP pyrophosphatase: NH44784_043171.
* UTP => dUTP. UTP + Formate <=> dUTP + CO2 + H2O (R11635, EC 1.1.98.6). Catalysed by ribonucleoside-triphosphate reductase (formate): NH44784_049451.
* CTP => CMP. CTP + H2O <=> CMP + Diphosphate (R00515, EC 3.6.1.-). Catalysed by nucleoside triphosphate pyrophosphatase: NH44784_036861.
* CTP => dCTP. CTP + Formate <=> dCTP + CO2 + H2O (R11636, EC 1.1.98.6). Catalysed by ribonucleoside-triphosphate reductase (formate): NH44784_049451.
* XTP => Xanthosine 5'-phosphate. XTP + H2O <=> Xanthosine 5'-phosphate + Diphosphate (R02720, EC 3.6.1.66). Catalysed by XTP/dITP diphosphohydrolase: NH44784_045391.
* dIDP <=> dITP. ATP + dIDP <=> ADP + dITP (R03530, EC 2.7.4.6). Catalysed by nucleoside-diphosphate kinase: NH44784_037491.
* dITP => 2'-Deoxyinosine 5'-phosphate. dITP + H2O <=> 2'-Deoxyinosine 5'-phosphate + Diphosphate (R03531, EC 3.6.1.66). Catalysed by XTP/dITP diphosphohydrolase: NH44784_045391.
* 2'-Deoxyinosine 5'-phosphate => Deoxyinosine. 2'-Deoxyinosine 5'-phosphate + H2O <=> Deoxyinosine + Orthophosphate (R12958, EC 3.1.3.5). Catalysed by 5'-nucleotidase: NH44784_027151; 5'/3'-nucleotidase: NH44784_044711; 5'-nucleotidase / UDP-sugar diphosphatase: NH44784_019081.
* IDP <=> ITP. ATP + IDP <=> ADP + ITP (R00722, EC 2.7.4.6). Catalysed by nucleoside-diphosphate kinase: NH44784_037491.
* dAMP <=> dADP. ATP + dAMP <=> ADP + dADP (R01547, EC 2.7.4.3). Catalysed by adenylate kinase: NH44784_056521.
* dAMP => Deoxyadenosine. dAMP + H2O <=> Deoxyadenosine + Orthophosphate (R02088, EC 3.1.3.5). Catalysed by 5'-nucleotidase: NH44784_027151; 5'/3'-nucleotidase: NH44784_044711; 5'-nucleotidase / UDP-sugar diphosphatase: NH44784_019081.

## Modules complete in this genome
* Adenine ribonucleotide biosynthesis, IMP => ADP,ATP (M00049)
* Guanine ribonucleotide biosynthesis, IMP => GDP,GTP (M00050)
* Pyrimidine ribonucleotide biosynthesis, UMP => UDP/UTP,CDP/CTP (M00052)
* Deoxyribonucleotide biosynthesis, ADP/GDP/CDP/UDP => dATP/dGTP/dCTP/dUTP (M00053)
